Pantothenate and CoA biosynthesis in Limosilactobacillus reuteri
Subsystem of Lactobacillus reuteri strain 103v (Tjmoutinho/Lactobacillus), a genome-scale metabolic model of Limosilactobacillus reuteri. It holds 11 reactions and 7 genes.
The model file names no subsystems; reactions are grouped by the subsystem or pathway that their identifiers have in BiGG, VMH, KEGG or MetaCyc, so a group may be only a fragment of its pathway.

1. ATP:pantothenate 4'-phosphotransferase (rxn12510_c), EC 2.7.1.33
   ATP + PAN <=> ADP + H+ + 4-phosphopantothenate  (cytosol)
   Genes: 1598_._344_._peg_._260 or 1598_._344_._peg_._260

2. (R)-4'-Phosphopantothenate:L-cysteine ligase (rxn09177_c), EC 6.3.2.5
   CTP + L-Cysteine + 4-phosphopantothenate => PPi + CMP + 2 H+ + (R)-4'-Phosphopantothenoyl-L-cysteine  (cytosol)
   Genes: 1598_._344_._peg_._1708

3. ATP:pantothenate 4'-phosphotransferase (rxn03047_c), EC 2.7.1.33
   ATP + N-Pantothenoylcysteine <=> ADP + H+ + (R)-4'-Phosphopantothenoyl-L-cysteine  (cytosol)
   Genes: 1598_._344_._peg_._260

4. N-[(R)-4'-Phosphopantothenoyl]-L-cysteine carboxy-lyase (rxn02341_c), EC 4.1.1.36
   H+ + (R)-4'-Phosphopantothenoyl-L-cysteine => CO2 + Phosphopantetheine  (cytosol)
   Genes: 1598_._344_._peg_._1708 and 1598_._344_._peg_._1708

5. ATP:pantetheine-4'-phosphate adenylyltransferase (rxn02175_c), EC 2.7.7.3
   ATP + Phosphopantetheine <=> PPi + Dephospho-CoA  (cytosol)
   Genes: 1598_._344_._peg_._808

6. ATP:dephospho-CoA 3'-phosphotransferase (rxn00100_c), EC 2.7.1.24
   ATP + Dephospho-CoA => ADP + CoA + H+  (cytosol)
   Genes: 1598_._344_._peg_._1057

7. ATP:pantothenate 4'-phosphotransferase (rxn02128_c), EC 2.7.1.33, 2.7.1.34
   ATP + Pantetheine <=> ADP + H+ + Phosphopantetheine  (cytosol)
   Genes: 1598_._344_._peg_._260

8. (R)-4'-Phosphopantothenate:L-cysteine ligase (rxn12512_c), EC 6.3.2.5, 6.3.2.51
   ATP + L-Cysteine + 4-phosphopantothenate => PPi + AMP + 2 H+ + (R)-4'-Phosphopantothenoyl-L-cysteine  (cytosol)
   Genes: 1598_._344_._peg_._1708

9. (R)-Pantoate:NADP+ 2-oxidoreductase (rxn01790_c), EC 1.1.1.169
   NADP + Pantoate <=> NADPH + H+ + 2-Dehydropantoate  (cytosol)
   Genes: (1598_._344_._peg_._45 or 1598_._344_._peg_._924) or (1598_._344_._peg_._45 or 1598_._344_._peg_._924)

10. 5,10-Methylenetetrahydrofolate:3-methyl-2-oxobutanoate hydroxymethyltransferase (rxn00912_c), EC 2.1.2.11
   H2O + 3-Methyl-2-oxobutanoate + 5-10-Methylenetetrahydrofolate <=> Tetrahydrofolate + 2-Dehydropantoate  (cytosol)
   Genes: 1598_._344_._peg_._285

11. CoA:apo-[acyl-carrier-protein] pantetheinephosphotransferase (rxn06023_c), EC 2.7.8.-, 2.7.8.7
   CoA + apo-ACP => Adenosine 3-5-bisphosphate + ACP  (cytosol)